tarmodel3 (hongzhonglu/AlphaGEM): Transport [vm, gm]
Organism: an organism or community that the file does not name
8 reactions.

reaction | equation | compartment | EC | gene rule | PMID
r_3941: 1-phosphatidyl-1D-myo-inositol 3-phosphate (1-16:0, 2-16:1) transport, vacuolar membrane-Golgi membrane | 1-phosphatidyl-1D-myo-inositol 3-phosphate (1-16:0, 2-16:1) [vm] <-> 1-phosphatidyl-1D-myo-inositol 3-phosphate (1-16:0, 2-16:1) [gm] | several | - | - | -
r_3942: 1-phosphatidyl-1D-myo-inositol 3-phosphate (1-16:1, 2-16:1) transport, vacuolar membrane-Golgi membrane | 1-phosphatidyl-1D-myo-inositol 3-phosphate (1-16:1, 2-16:1) [vm] <-> 1-phosphatidyl-1D-myo-inositol 3-phosphate (1-16:1, 2-16:1) [gm] | several | - | - | -
r_3943: 1-phosphatidyl-1D-myo-inositol 3-phosphate (1-18:0, 2-16:1) transport, vacuolar membrane-Golgi membrane | 1-phosphatidyl-1D-myo-inositol 3-phosphate (1-18:0, 2-16:1) [vm] <-> 1-phosphatidyl-1D-myo-inositol 3-phosphate (1-18:0, 2-16:1) [gm] | several | - | - | -
r_3944: 1-phosphatidyl-1D-myo-inositol 3-phosphate (1-18:1, 2-16:1) transport, vacuolar membrane-Golgi membrane | 1-phosphatidyl-1D-myo-inositol 3-phosphate (1-18:1, 2-16:1) [vm] <-> 1-phosphatidyl-1D-myo-inositol 3-phosphate (1-18:1, 2-16:1) [gm] | several | - | - | -
r_3945: 1-phosphatidyl-1D-myo-inositol 3-phosphate (1-16:0, 2-18:1) transport, vacuolar membrane-Golgi membrane | 1-phosphatidyl-1D-myo-inositol 3-phosphate (1-16:0, 2-18:1) [vm] <-> 1-phosphatidyl-1D-myo-inositol 3-phosphate (1-16:0, 2-18:1) [gm] | several | - | - | -
r_3946: 1-phosphatidyl-1D-myo-inositol 3-phosphate (1-16:1, 2-18:1) transport, vacuolar membrane-Golgi membrane | 1-phosphatidyl-1D-myo-inositol 3-phosphate (1-16:1, 2-18:1) [vm] <-> 1-phosphatidyl-1D-myo-inositol 3-phosphate (1-16:1, 2-18:1) [gm] | several | - | - | -
r_3947: 1-phosphatidyl-1D-myo-inositol 3-phosphate (1-18:0, 2-18:1) transport, vacuolar membrane-Golgi membrane | 1-phosphatidyl-1D-myo-inositol 3-phosphate (1-18:0, 2-18:1) [vm] <-> 1-phosphatidyl-1D-myo-inositol 3-phosphate (1-18:0, 2-18:1) [gm] | several | - | - | -
r_3948: 1-phosphatidyl-1D-myo-inositol 3-phosphate (1-18:1, 2-18:1) transport, vacuolar membrane-Golgi membrane | 1-phosphatidyl-1D-myo-inositol 3-phosphate (1-18:1, 2-18:1) [vm] <-> 1-phosphatidyl-1D-myo-inositol 3-phosphate (1-18:1, 2-18:1) [gm] | several | - | - | -